Path2Models BMID000000141235: Nicotinate and nicotinamide metabolism
Organism: Trichodesmium erythraeum (strain IMS101)
19 reactions and 32 genes.
The model assigns no subsystems; reactions are grouped by the KEGG pathway of their KEGG reaction, so a group may be only a fragment of its pathway. Arrows are two-way because the pipeline did not curate directions.

1. L-aspartate:oxygen oxidoreductase, EC 1.4.3.16
   H(+) + hydrogen peroxide + Iminoaspartate <-> dioxygen + L-aspartate(1-)  (intracellular)
   Genes: Tery_2445 or MetaCyc_GJDR_2476_MONOMER or MetaCyc_GJDR_2467_MONOMER
   KEGG R00481

2. L-aspartate:NADP+ oxidoreductase (deaminating), EC 1.4.1.21
   H(+) + H(+) + Iminoaspartate + NADPH <-> L-aspartate(1-) + NADP(+)  (intracellular)
   Genes: Tery_2445
   KEGG R07407

3. L-aspartate:NAD+ oxidoreductase (deaminating), EC 1.4.1.21
   H(+) + H(+) + NADH(2-) + Iminoaspartate <-> L-aspartate(1-) + NAD(+)  (intracellular)
   Genes: Tery_2445
   KEGG R07410

4. deamido-NAD+:ammonia ligase (AMP-forming), EC 6.3.1.5, 6.3.5.1
   H(+) + diphosphate(3-) + AMP + NAD(+) <-> NH4(+) + ATP + deamido-NAD(2-)  (intracellular)
   Genes: Tery_1984 or MetaCyc_GJDR_1997_MONOMER
   KEGG R00189

5. ATP:nicotinamide-nucleotide adenylyltransferase, EC 2.7.7.1, 2.7.7.18
   H(+) + nicotinate beta-D-ribonucleotide + ATP <-> diphosphate(3-) + deamido-NAD(2-)  (intracellular)
   Genes: Tery_0319 or MetaCyc_GJDR_323_MONOMER
   KEGG R03005

6. Deamido-NAD+:L-glutamine amido-ligase (AMP-forming), EC 6.3.1.5, 6.3.5.1
   H2O + ATP + deamido-NAD(2-) + L-glutamine zwitterion <-> H(+) + diphosphate(3-) + AMP + NAD(+) + L-glutamate  (intracellular)
   Genes: Tery_1984 or MetaCyc_GJDR_1997_MONOMER
   KEGG R00257

7. ATP:nicotinamide-nucleotide adenylyltransferase, EC 2.7.7.1, 2.7.7.18
   H(+) + ATP + beta-nicotinamide D-ribonucleotide <-> diphosphate(3-) + NAD(+)  (intracellular)
   Genes: Tery_0319
   KEGG R00137

8. ATP:NAD+ 2'-phosphotransferase, EC 2.7.1.23
   H(+) + NADP(+) + ADP <-> ATP + NAD(+)  (intracellular)
   Genes: Tery_1770 or Tery_3163 or Tery_4703 or Tery_4704 or Tery_4705 or MetaCyc_GJDR_1782_MONOMER or MetaCyc_GJDR_3193_MONOMER
   KEGG R00104

9. NADPH:NAD+ oxidoreductase, EC 1.6.1.1, 1.6.1.2
   NADPH + NAD(+) <-> NADH(2-) + NADP(+)  (intracellular)
   Genes: Tery_4703 or Tery_4704 or Tery_4705 or Tery_1770 or Tery_3163 or MetaCyc_GJDR_4750_MONOMER or MetaCyc_GJDR_4752_MONOMER
   KEGG R00112

10. NADP+ 2'-phosphohydrolase, EC 3.1.3.-
   H2O + NADP(+) <-> NAD(+) + phosphate  (intracellular)
   KEGG R00118

11. NAD+ phosphohydrolase, EC 3.6.1.22, 3.6.1.9, 6.5.1.2
   H2O + NAD(+) <-> 2 H(+) + AMP + beta-nicotinamide D-ribonucleotide  (intracellular)
   KEGG R00103

12. Nicotinamide ribonucleotide phosphohydrolase, EC 3.1.3.5
   H2O + beta-nicotinamide D-ribonucleotide <-> beta-nicotinamide D-riboside + phosphate  (intracellular)
   Genes: Tery_1774 or Tery_2384 or Tery_3481 or MetaCyc_GJDR_1786_MONOMER or MetaCyc_GJDR_2406_MONOMER or MetaCyc_GJDR_3514_MONOMER
   KEGG R02323

13. N-ribosylnicotinamide ribohydrolase, EC 3.2.2.1, 3.2.2.3
   H(+) + nicotinamide + beta-D-ribose <-> beta-nicotinamide D-riboside + H2O  (intracellular)
   Genes: Tery_3465
   KEGG R01273

14. Nicotinate-nucleotide:pyrophosphate phosphoribosyltransferase (carboxylating), EC 2.4.2.19
   2 H(+) + 5-phosphoribosyl diphosphate + quinolinate(2-) <-> diphosphate(3-) + CO(2) + nicotinate beta-D-ribonucleotide  (intracellular)
   Genes: Tery_4352 or MetaCyc_GJDR_4397_MONOMER
   KEGG R03348

15. Nicotinate D-ribonucleotide phosphohydrolase, EC 3.1.3.5
   nicotinate beta-D-ribonucleotide + H2O <-> beta-D-ribosylnicotinate + phosphate  (intracellular)
   Genes: Tery_1774 or Tery_2384 or Tery_3481
   KEGG R03346

16. Nicotinate D-ribonucleotide:diphosphate phosphoribosyltransferase, EC 2.4.2.11
   H(+) + nicotinate + 5-phosphoribosyl diphosphate <-> diphosphate(3-) + nicotinate beta-D-ribonucleotide  (intracellular)
   Genes: Tery_0318 or MetaCyc_GJDR_322_MONOMER
   KEGG R01724

17. Nicotinamide amidohydrolase, EC 3.5.1.19
   H2O + nicotinamide <-> NH4(+) + nicotinate  (intracellular)
   Genes: MetaCyc_GJDR_1358_MONOMER
   KEGG R01268

18. glycerone phosphate:iminosuccinate alkyltransferase (cyclizing), EC 2.5.1.72
   Iminoaspartate + glycerone phosphate <-> 2 H2O + quinolinate(2-) + phosphate  (intracellular)
   Genes: Tery_2446 or MetaCyc_GJDR_2468_MONOMER or MetaCyc_GJDR_4591_MONOMER
   KEGG R04292

19. 2,3-Dimethylmalate pyruvate-lyase, EC 4.1.3.32
   pyruvate + propionate <-> (2R,3S)-2,3-dimethylmalate  (intracellular)
   Genes: MetaCyc_GJDR_4313_MONOMER
   KEGG R01355